One subsystem of iJL197 (jclachance/iJL208), a genome-scale metabolic model of an organism or community that the file does not name: 12 reactions and 15 genes.

1. dihydroxyacetone kinase, EC 2.7.1.29
   ATP + Dihydroxyacetone → ADP + Dihydroxyacetone phosphate + H+  (cytosol)
   Genes: Mfl229 Closed in the default model.

2. fructose-bisphosphate aldolase, EC 4.1.2.13
   D-Fructose 1,6-bisphosphate ⇌ Dihydroxyacetone phosphate + Glyceraldehyde 3-phosphate  (cytosol)
   Genes: Mfl644

3. triose-phosphate isomerase, EC 5.3.1.1
   Dihydroxyacetone phosphate ⇌ Glyceraldehyde 3-phosphate  (cytosol)
   Genes: Mfl504

4. glyceraldehyde-3-phosphate dehydrogenase, EC 1.2.1.12, 1.2.1.59
   Glyceraldehyde 3-phosphate + NAD+ + Phosphate ⇌ 3-Phospho-D-glyceroyl phosphate + H+ + NADH  (cytosol)
   Genes: Mfl578

5. phosphoglycerate kinase, EC 2.7.2.3
   3-Phospho-D-glycerate + ATP ⇌ 3-Phospho-D-glyceroyl phosphate + ADP  (cytosol)
   Genes: Mfl577

6. glyceraldehyde-3-phosphate dehydrogenase (NADP)
   Glyceraldehyde 3-phosphate + H2O + NADP+ ⇌ 3-Phospho-D-glycerate + 2 H+ + NADPH  (cytosol)
   Genes: Mfl259

7. phosphoglycerate mutase, EC 5.4.2.1, 5.4.2.11, 5.4.2.12
   D-Glycerate 2-phosphate ⇌ 3-Phospho-D-glycerate  (cytosol)
   Genes: Mfl502

8. enolase, EC 4.2.1.11
   D-Glycerate 2-phosphate ⇌ H2O + Phosphoenolpyruvate  (cytosol)
   Genes: Mfl468

9. hexokinase (D-glucose:ATP), EC 2.7.1.1, 2.7.1.2
   ATP + D-Glucose → ADP + D-Glucose 6-phosphate + H+  (cytosol)
   Genes: Mfl497

10. glucose-6-phosphate isomerase, EC 5.3.1.9
   D-Glucose 6-phosphate ⇌ D-Fructose 6-phosphate  (cytosol)
   Genes: Mfl254

11. phosphofructokinase, EC 2.7.1.11
   ATP + D-Fructose 6-phosphate → ADP + D-Fructose 1,6-bisphosphate + H+  (cytosol)
   Genes: Mfl174

12. pyruvate dehydrogenase, EC 1.2.1, 1.2.1.51, 1.2.4.1
   CoA + NAD+ + Pyruvate → Acetyl-CoA + CO2 + NADH  (cytosol)
   Genes: Mfl041 and Mfl042 and (Mfl039 and Mfl040)

Subsystem: Glycolysis/Gluconeogenesis